Cardiolipin Biosynthesis CL(20:3(11Z,14Z,17Z)/18:1(9Z)/20:5(5Z,8Z,11Z,14Z,17Z)/18:4(6Z,9Z,12Z,15Z)) (SMP0240838)

Organism: Homo sapiens
Category: Metabolite Pathway / Metabolic

Reactions among these elements:
1. Dihydroxyacetone phosphate + NADH => Glycerol 3-phosphate + NAD; catalysed by Glycerol-3-phosphate dehydrogenase [NAD(+)], cytoplasmic (GPD1)

Proteins:
Glycerol-3-phosphate dehydrogenase [NAD(+)], cytoplasmic (GPD1, P21695); 1-Acyl-sn-glycerol-3-phosphate acyltransferase epsilon (AGPAT5, Q9NUQ2); Phosphatidate cytidylyltransferase 2 (CDS2, O95674); CDP-diacylglycerol--glycerol-3-phosphate 3-phosphatidyltransferase, mitochondrial (PGS1, Q32NB8); Phosphatidylglycerophosphatase and protein-tyrosine phosphatase 1 (PTPMT1, Q8WUK0); Cardiolipin synthase (CRLS1, Q9UJA2); Glycerol-3-phosphate acyltransferase

Genes in the diagram:
GPAM

Metabolites:
Coenzyme A; Cytidine monophosphate; Cytidine triphosphate; Dihydroxyacetone phosphate; Eicosatrienoyl-CoA; Glycerol 3-phosphate; Hydrogen Ion; NAD; NADH; Oleoyl-CoA; PG(16:0/16:0); Phosphate; Pyrophosphate; Water

Summary:
Cardiolipin (CL) is an important component of the inner mitochondrial membrane where it constitutes about 20% of the total lipid composition. It is essential for the optimal function of numerous enzymes that are involved in mitochondrial energy metabolism (Wikipedia). Cardiolipin biosynthesis occurs mainly in the mitochondria, but there also exists an alternative synthesis route for CDP-diacylglycerol that takes place in the endoplasmic reticulum. This second route may supplement this pathway. All membrane-localized enzymes are coloured dark green in the image. First, dihydroxyacetone phosphate (or glycerone phosphate) from glycolysis is used by the cytosolic enzyme glycerol-3-phosphate dehydrogenase [NAD(+)] to synthesize sn-glycerol 3-phosphate. Second, the mitochondrial outer membrane enzyme glycerol-3-phosphate acyltransferase esterifies an acyl-group to the sn-1 position of sn-glycerol 3-phosphate to form 1-acyl-sn-glycerol 3-phosphate (lysophosphatidic acid or LPA). Third, the enzyme 1-acyl-sn-glycerol-3-phosphate acyltransferase converts LPA into phosphatidic acid (PA or 1,2-diacyl-sn-glycerol 3-phosphate) by esterifying an acyl-group to the sn-2 position of the glycerol backbone. PA is then transferred to the inner mitochondrial membrane to continue cardiolipin synthesis. Fourth, magnesium-dependent phosphatidate cytidylyltransferase catalyzes the conversion of PA into CDP-diacylglycerol. Fifth, CDP-diacylglycerol--glycerol-3-phosphate 3-phosphatidyltransferase synthesizes phosphatidylglycerophosphate (PGP). Sixth, phosphatidylglycerophosphatase and protein-tyrosine phosphatase dephosphorylates PGP to form phosphatidylglycerol (PG). Last, cardiolipin synthase catalyzes the synthesis of cardiolipin by transferring a phosphatidyl group from a second CDP-diacylglycerol to PG. It requires a divalent metal cation cofactor.

References:
PMID 16678169, PMID 21173190, PMID 22409430, PMID 18238778, PMID 16460752, PMID 24549054, PMID 7772607, PMID 14702039, PMID 17974005